One subsystem of SRR9205655.asm1 (Gibbons-Lab/2021_microbiome_course_data), a genome-scale metabolic model of an organism or community that the file does not name: 5 reactions and 3 genes.
The model file names no subsystems; reactions are grouped by the subsystem or pathway that their identifiers have in BiGG, VMH, KEGG or MetaCyc, so a group may be only a fragment of its pathway.

1. 4 amino 5 hydroxymethyl 2 methylpyrimidine synthetase
   5-amino-1-(5-phospho-D-ribosyl)imidazole + 2 H+ -> 4-Amino-5-hydroxymethyl-2-methylpyrimidine + Glycolaldehyde + Phosphate  (cytosol)
   Genes: k141_98_160
   MetaNetX MNXR95632

2. Thiamin phosphatase, EC 3.1.3.2
   H2O + Thiamin monophosphate -> Phosphate + Thiamin  (cytosol)
   MetaNetX MNXR138861

3. Thiamine diphosphokinase, EC 2.7.6.2
   ATP + Thiamin -> AMP + H+ + Thiamine diphosphate  (cytosol)
   Genes: k141_51_12
   MetaNetX MNXR138867

4. Thiaminase, EC 3.5.99.2
   H2O + Thiamin -> 4-Amino-5-hydroxymethyl-2-methylpyrimidine + 4-Methyl-5-(2-hydroxyethyl)-thiazole + H+  (cytosol)
   MetaNetX MNXR138876

5. Thiazole synthesis from xylulose
   L-Cysteine + 1-deoxy-D-xylulose + Oxidized ferredoxin + L-Tyrosine -> 4-Hydroxy-benzyl alcohol + 4-Methyl-5-(2-hydroxyethyl)-thiazole + CO2 + Reduced ferredoxin + H2O + 2 H+ + Ammonium + Pyruvate  (cytosol)
   Genes: k141_98_159
   MetaNetX MNXR104863

Subsystem: Thiamine metabolism